Transport, periplasmatic in Escherichia coli DEC15D (part 2 of 6)
Subsystem of AGORA2 Escherichia coli DEC15D, a genome-scale metabolic model of Escherichia coli DEC15D, version 2.01. It holds 1151 reactions.

177. L-alanyl-L-aspartate diffusion extracellular to periplasm (ALAASPtex)
   L-alanyl-L-aspartate [extracellular space] ⇌ L-alanyl-L-aspartate [periplasm]

178. L-alanyl-L-aspartate transport via ABC system, periplasmatic (ALAASPabcpp)
   L-alanyl-L-aspartate [periplasm] + ATP [cytosol] + H2O [cytosol] → ADP [cytosol] + L-alanyl-L-aspartate [cytosol] + H+ [cytosol] + phosphate [cytosol]

179. L-alanyl-L-glutamine diffusion extracellular to periplasm (ALAGLNtex)
   L-alanyl-L-glutamine [extracellular space] ⇌ L-alanyl-L-glutamine [periplasm]

180. L-alanyl-L-glutamine transport via ABC system, periplasmatic (ALAGLNabcpp)
   L-alanyl-L-glutamine [periplasm] + ATP [cytosol] + H2O [cytosol] → ADP [cytosol] + L-alanyl-L-glutamine [cytosol] + H+ [cytosol] + phosphate [cytosol]

181. L-alanyl-L-glutamate diffusion extracellular to periplasm (ALAGLUtex)
   L-alanyl-L-glutamate [extracellular space] ⇌ L-alanyl-L-glutamate [periplasm]

182. L-alanyl-L-glutamate transport via ABC system, periplasmatic (ALAGLUabcpp)
   L-alanyl-L-glutamate [periplasm] + ATP [cytosol] + H2O [cytosol] → ADP [cytosol] + L-alanyl-L-glutamate [cytosol] + H+ [cytosol] + phosphate [cytosol]

183. L-alanylglycine diffusion extracellular to periplasm (ALAGLYtex)
   L-alanylglycine [extracellular space] ⇌ L-alanylglycine [periplasm]

184. L-alanylglycine transport via ABC system, periplasmatic (ALAGLYabcpp)
   L-alanylglycine [periplasm] + ATP [cytosol] + H2O [cytosol] → ADP [cytosol] + L-alanylglycine [cytosol] + H+ [cytosol] + phosphate [cytosol]

185. L-alanyl-L-histidine diffusion extracellular to periplasm (ALAHIStex)
   L-alanyl-L-histidine [extracellular space] ⇌ L-alanyl-L-histidine [periplasm]

186. L-alanyl-L-histidine transport via ABC system, periplasmatic (ALAHISabcpp)
   L-alanyl-L-histidine [periplasm] + ATP [cytosol] + H2O [cytosol] → ADP [cytosol] + L-alanyl-L-histidine [cytosol] + H+ [cytosol] + phosphate [cytosol]

187. L-alanyl-L-leucine diffusion extracellular to periplasm (ALALEUtex)
   L-alanyl-L-leucine [extracellular space] ⇌ L-alanyl-L-leucine [periplasm]

188. L-alanyl-L-leucine transport via ABC system, periplasmatic (ALALEUabcpp)
   L-alanyl-L-leucine [periplasm] + ATP [cytosol] + H2O [cytosol] → ADP [cytosol] + L-alanyl-L-leucine [cytosol] + H+ [cytosol] + phosphate [cytosol]

189. L-alanyl-L-threonine diffusion extracellular to periplasm (ALATHRtex)
   L-alanyl-L-threonine [extracellular space] ⇌ L-alanyl-L-threonine [periplasm]

190. L-alanyl-L-threonine transport via ABC system, periplasmatic (ALATHRabcpp)
   L-alanyl-L-threonine [periplasm] + ATP [cytosol] + H2O [cytosol] → ADP [cytosol] + L-alanyl-L-threonine [cytosol] + H+ [cytosol] + phosphate [cytosol]

191. D-alanine diffusion extracellular to periplasm (ALA_Dtex)
   D-alanine [extracellular space] ⇌ D-alanine [periplasm]

192. D-Alanine Transport via Proton Symport, periplasmatic (DALAt2rpp)
   D-alanine [periplasm] + H+ [periplasm] ⇌ D-alanine [cytosol] + H+ [cytosol]

193. L-alanine diffusion extracellular to periplasm (ALA_Ltex)
   L-alanine [extracellular space] ⇌ L-alanine [periplasm]

194. Transport of Alanine via Pat4, periplasmatic (ALAPAT4tepp)
   L-alanine [periplasm] ⇌ L-alanine [cytosol]

195. L-alanine transport in via proton symport, periplasmatic (ALAt2pp)
   L-alanine [periplasm] + H+ [periplasm] → L-alanine [cytosol] + H+ [cytosol]

196. Allantoin diffusion extracellular to periplasm (ALLTNtex)
   Allantoin [extracellular space] ⇌ Allantoin [periplasm]

197. Allatoin transport in via proton symport, periplasmatic (ALLTNt2rpp)
   Allantoin [periplasm] + H+ [periplasm] ⇌ Allantoin [cytosol] + H+ [cytosol]

198. 4-Hydroxyalprazolam Glucuronide diffusion extracellular to periplasm (ALPZ_4OH_GLCtex)
   4-Hydroxyalprazolam Glucuronide [extracellular space] ⇌ 4-Hydroxyalprazolam Glucuronide [periplasm]

199. Glucuronate transport in via proton symport 4-Hydroxyalprazolam Glucuronide, periplasmatic (ALPZ_4OH_GLCt2pp)
   4-Hydroxyalprazolam Glucuronide [periplasm] + H+ [periplasm] → 4-Hydroxyalprazolam Glucuronide [cytosol] + H+ [cytosol]

200. beta-glucuronidase reaction product export 4-Hydroxyalprazolam, periplasmatic (ALPZ_4OHtepp)
   4-Hydroxyalprazolam [cytosol] → 4-Hydroxyalprazolam [periplasm]

201. 4-Hydroxyalprazolam diffusion extracellular to periplasm (ALPZ_4OHtex)
   4-Hydroxyalprazolam [extracellular space] ⇌ 4-Hydroxyalprazolam [periplasm]

202. Alpha-Hydroxyalprazolam Glucuronide diffusion extracellular to periplasm (ALPZ_AOH_GLCtex)
   Alpha-Hydroxyalprazolam Glucuronide [extracellular space] ⇌ Alpha-Hydroxyalprazolam Glucuronide [periplasm]

203. Glucuronate transport in via proton symport Alpha-Hydroxyalprazolam Glucuronide, periplasmatic (ALPZ_AOH_GLCt2pp)
   Alpha-Hydroxyalprazolam Glucuronide [periplasm] + H+ [periplasm] → Alpha-Hydroxyalprazolam Glucuronide [cytosol] + H+ [cytosol]

204. beta-glucuronidase reaction product export Alpha-Hydroxyalprazolam, periplasmatic (ALPZ_AOHtepp)
   Alpha-Hydroxyalprazolam [cytosol] → Alpha-Hydroxyalprazolam [periplasm]

205. Alpha-Hydroxyalprazolam diffusion extracellular to periplasm (ALPZ_AOHtex)
   Alpha-Hydroxyalprazolam [extracellular space] ⇌ Alpha-Hydroxyalprazolam [periplasm]

206. Desmethylalfentanil Glucuronide (AM14 Glucuronide) diffusion extracellular to periplasm (AM14_GLCtex)
   Desmethylalfentanil Glucuronide (AM14 Glucuronide) [extracellular space] ⇌ Desmethylalfentanil Glucuronide (AM14 Glucuronide) [periplasm]

207. Glucuronate transport in via proton symport Desmethylalfentanil Glucuronide (AM14 Glucuronide), periplasmatic (AM14_GLCt2pp)
   Desmethylalfentanil Glucuronide (AM14 Glucuronide) [periplasm] + H+ [periplasm] → Desmethylalfentanil Glucuronide (AM14 Glucuronide) [cytosol] + H+ [cytosol]

208. beta-glucuronidase reaction product export Desmethylalfentanil (AM14), periplasmatic (AM14tepp)
   Desmethylalfentanil (AM14) [cytosol] → Desmethylalfentanil (AM14) [periplasm]

209. Desmethylalfentanil (AM14) diffusion extracellular to periplasm (AM14tex)
   Desmethylalfentanil (AM14) [extracellular space] ⇌ Desmethylalfentanil (AM14) [periplasm]

210. beta-glucuronidase reaction product export AM1c (cyclosporine), periplasmatic (AM1CCStepp)
   AM1c (cyclosporine) [cytosol] → AM1c (cyclosporine) [periplasm]

211. AM1c (cyclosporine) diffusion extracellular to periplasm (AM1CCStex)
   AM1c (cyclosporine) [extracellular space] ⇌ AM1c (cyclosporine) [periplasm]

212. AM1c-glucuronide (cyclosporine) diffusion extracellular to periplasm (AM1CGLCtex)
   AM1c-glucuronide (cyclosporine) [extracellular space] ⇌ AM1c-glucuronide (cyclosporine) [periplasm]

213. Glucuronate transport in via proton symport AM1c-glucuronide (cyclosporine), periplasmatic (AM1CGLCt2pp)
   AM1c-glucuronide (cyclosporine) [periplasm] + H+ [periplasm] → AM1c-glucuronide (cyclosporine) [cytosol] + H+ [cytosol]

214. N-(4-Hydroxyphenyl)Propanamide Glucuronide (AM5 Glucuronide) diffusion extracellular to periplasm (AM5_GLCtex)
   N-(4-Hydroxyphenyl)Propanamide Glucuronide (AM5 Glucuronide) [extracellular space] ⇌ N-(4-Hydroxyphenyl)Propanamide Glucuronide (AM5 Glucuronide) [periplasm]

215. Glucuronate transport in via proton symport N-(4-Hydroxyphenyl)Propanamide Glucuronide (AM5 Glucuronide), periplasmatic (AM5_GLCt2pp)
   N-(4-Hydroxyphenyl)Propanamide Glucuronide (AM5 Glucuronide) [periplasm] + H+ [periplasm] → N-(4-Hydroxyphenyl)Propanamide Glucuronide (AM5 Glucuronide) [cytosol] + H+ [cytosol]

216. beta-glucuronidase reaction product export N-(4-Hydroxyphenyl)Propanamide (AM5), periplasmatic (AM5tepp)
   N-(4-Hydroxyphenyl)Propanamide (AM5) [cytosol] → N-(4-Hydroxyphenyl)Propanamide (AM5) [periplasm]

217. N-(4-Hydroxyphenyl)Propanamide (AM5) diffusion extracellular to periplasm (AM5tex)
   N-(4-Hydroxyphenyl)Propanamide (AM5) [extracellular space] ⇌ N-(4-Hydroxyphenyl)Propanamide (AM5) [periplasm]

218. Desmethylnoralfentanil Glucuronide (AM6 Glucuronide) diffusion extracellular to periplasm (AM6_GLCtex)
   Desmethylnoralfentanil Glucuronide (AM6 Glucuronide) [extracellular space] ⇌ Desmethylnoralfentanil Glucuronide (AM6 Glucuronide) [periplasm]

219. Glucuronate transport in via proton symport Desmethylnoralfentanil Glucuronide (AM6 Glucuronide), periplasmatic (AM6_GLCt2pp)
   Desmethylnoralfentanil Glucuronide (AM6 Glucuronide) [periplasm] + H+ [periplasm] → Desmethylnoralfentanil Glucuronide (AM6 Glucuronide) [cytosol] + H+ [cytosol]

220. beta-glucuronidase reaction product export Desmethylnoralfentanil (AM6), periplasmatic (AM6tepp)
   Desmethylnoralfentanil (AM6) [cytosol] → Desmethylnoralfentanil (AM6) [periplasm]

221. Desmethylnoralfentanil (AM6) diffusion extracellular to periplasm (AM6tex)
   Desmethylnoralfentanil (AM6) [extracellular space] ⇌ Desmethylnoralfentanil (AM6) [periplasm]

222. Carboxylamiodarone Glucuronide (M19) diffusion extracellular to periplasm (AMIO_C_GLCtex)
   Carboxylamiodarone Glucuronide (M19) [extracellular space] ⇌ Carboxylamiodarone Glucuronide (M19) [periplasm]

223. Glucuronate transport in via proton symport Carboxylamiodarone Glucuronide (M19), periplasmatic (AMIO_C_GLCt2pp)
   Carboxylamiodarone Glucuronide (M19) [periplasm] + H+ [periplasm] → Carboxylamiodarone Glucuronide (M19) [cytosol] + H+ [cytosol]

224. beta-glucuronidase reaction product export Carboxylamiodarone (M12), periplasmatic (AMIO_Ctepp)
   Carboxylamiodarone (M12) [cytosol] → Carboxylamiodarone (M12) [periplasm]

225. Carboxylamiodarone (M12) diffusion extracellular to periplasm (AMIO_Ctex)
   Carboxylamiodarone (M12) [extracellular space] ⇌ Carboxylamiodarone (M12) [periplasm]

226. Amiodarone Glucuronide (M16) diffusion extracellular to periplasm (AMIO_GLCtex)
   Amiodarone Glucuronide (M16) [extracellular space] ⇌ Amiodarone Glucuronide (M16) [periplasm]

227. Glucuronate transport in via proton symport Amiodarone Glucuronide (M16), periplasmatic (AMIO_GLCt2pp)
   Amiodarone Glucuronide (M16) [periplasm] + H+ [periplasm] → Amiodarone Glucuronide (M16) [cytosol] + H+ [cytosol]

228. beta-glucuronidase reaction product export Amiodarone, periplasmatic (AMIOtepp)
   Amiodarone [cytosol] → Amiodarone [periplasm]

229. Amiodarone diffusion extracellular to periplasm (AMIOtex)
   Amiodarone [extracellular space] ⇌ Amiodarone [periplasm]

230. Amantadine M6 Glucuronide diffusion extracellular to periplasm (AMNTD_M6_GLCtex)
   Amantadine M6 Glucuronide [extracellular space] ⇌ Amantadine M6 Glucuronide [periplasm]

231. Glucuronate transport in via proton symport Amantadine M6 Glucuronide, periplasmatic (AMNTD_M6_GLCt2pp)
   Amantadine M6 Glucuronide [periplasm] + H+ [periplasm] → Amantadine M6 Glucuronide [cytosol] + H+ [cytosol]

232. beta-glucuronidase reaction product export Oxidation Product Of M3 M6, periplasmatic (AMNTD_M6tepp)
   Oxidation Product Of M3 M6 [cytosol] → Oxidation Product Of M3 M6 [periplasm]

233. Oxidation Product Of M3 M6 diffusion extracellular to periplasm (AMNTD_M6tex)
   Oxidation Product Of M3 M6 [extracellular space] ⇌ Oxidation Product Of M3 M6 [periplasm]

234. 4-Aminobenzoylglycine Glucuronide diffusion extracellular to periplasm (AMN_B_GLY_GLCtex)
   4-Aminobenzoylglycine Glucuronide [extracellular space] ⇌ 4-Aminobenzoylglycine Glucuronide [periplasm]

235. Glucuronate transport in via proton symport 4-Aminobenzoylglycine Glucuronide, periplasmatic (AMN_B_GLY_GLCt2pp)
   4-Aminobenzoylglycine Glucuronide [periplasm] + H+ [periplasm] → 4-Aminobenzoylglycine Glucuronide [cytosol] + H+ [cytosol]

236. beta-glucuronidase reaction product export 4-Aminobenzoylglycine, periplasmatic (AMN_B_GLYtepp)
   4-Aminobenzoylglycine [cytosol] → 4-Aminobenzoylglycine [periplasm]

237. 4-Aminobenzoylglycine diffusion extracellular to periplasm (AMN_B_GLYtex)
   4-Aminobenzoylglycine [extracellular space] ⇌ 4-Aminobenzoylglycine [periplasm]

238. 7-Amino Nitrozepam diffusion extracellular to periplasm (ANZPtex)
   7-Amino Nitrozepam [extracellular space] ⇌ 7-Amino Nitrozepam [periplasm]

239. L-arabinose diffusion extracellular to periplasm (ARAB_Ltex)
   L-arabinose [extracellular space] ⇌ L-arabinose [periplasm]

240. L-arabinose transport via ABC system, periplasmatic (ARBabcpp), EC 3.6.3.17
   L-arabinose [periplasm] + ATP [cytosol] + H2O [cytosol] → ADP [cytosol] + L-arabinose [cytosol] + H+ [cytosol] + phosphate [cytosol]

241. L-arabinose transport via proton symport, periplasmatic (ARBt2rpp)
   L-arabinose [periplasm] + H+ [periplasm] ⇌ L-arabinose [cytosol] + H+ [cytosol]

242. Arbutin diffusion extracellular to periplasm (ARBTtex)
   Arbutin [extracellular space] ⇌ Arbutin [periplasm]

243. arbutin transport via PEP:Pyr PTS, periplasmatic (ARBTptspp)
   Arbutin [periplasm] + Phosphoenolpyruvate [cytosol] → Arbutin 6-phosphate [cytosol] + Pyruvate [cytosol]

244. L-arginine diffusion extracellular to periplasm (ARG_Ltex)
   L-arginine [extracellular space] ⇌ L-arginine [periplasm]

245. Y+Lat2 Utilized Transport, periplasmatic (r1667pp)
   L-arginine [periplasm] + Ornithine [cytosol] ⇌ L-arginine [cytosol] + Ornithine [periplasm]

246. ornithine transport via ABC system, periplasmatic (ORNabcpp), EC 3.6.3.21
   ATP [cytosol] + H2O [cytosol] + Ornithine [periplasm] → ADP [cytosol] + H+ [cytosol] + Ornithine [cytosol] + phosphate [cytosol]

247. putrescine/ornithine antiporter, periplasmatic (PTRCORNt7pp)
   Ornithine [cytosol] + Putrescine [periplasm] ⇌ Ornithine [periplasm] + Putrescine [cytosol]

248. Ornithine diffusion extracellular to periplasm (ORNtex)
   Ornithine [extracellular space] ⇌ Ornithine [periplasm]

249. putrescine excretion (cytosol to extracellular), periplasmatic (PTRCtex2pp)
   Putrescine [cytosol] → Putrescine [periplasm]

250. Putrescine-ABC transport, periplasmatic (PTRCabcpp), EC 3.6.3.31
   ATP [cytosol] + H2O [cytosol] + Putrescine [periplasm] → ADP [cytosol] + H+ [cytosol] + phosphate [cytosol] + Putrescine [cytosol]

251. putrescine transport in via proton symport, periplasmatic (PTRCt2pp)
   H+ [periplasm] + Putrescine [periplasm] → H+ [cytosol] + Putrescine [cytosol]

252. Putrescine diffusion extracellular to periplasm (PTRCtex)
   Putrescine [extracellular space] ⇌ Putrescine [periplasm]

253. L-asparagine diffusion extracellular to periplasm (ASN_Ltex)
   L-asparagine [extracellular space] ⇌ L-asparagine [periplasm]

254. L-asparagine reversible transport via proton symport, periplasmatic (ASNt2rpp)
   L-asparagine [periplasm] + H+ [periplasm] ⇌ L-asparagine [cytosol] + H+ [cytosol]

255. arsenite diffusion extracellular to periplasm (ASO3tex)
   arsenite [extracellular space] ⇌ arsenite [periplasm]

256. arsenite transport via diffusion, periplasmatic (ASO3tpp)
   arsenite [periplasm] ⇌ arsenite [cytosol]

257. arsenate diffusion extracellular to periplasm (ASO4tex)
   arsenate [extracellular space] ⇌ arsenate [periplasm]

258. Arsenate transport via permease, periplasmatic (ASO4tpp)
   arsenate [periplasm] ⇌ arsenate [cytosol]

259. L-aspartate diffusion extracellular to periplasm (ASP_Ltex)
   L-aspartate [extracellular space] ⇌ L-aspartate [periplasm]

260. L-aspartate transport via ABC system, periplasmatic (ASPabcpp), EC 3.6.3.21
   L-aspartate [periplasm] + ATP [cytosol] + H2O [cytosol] → ADP [cytosol] + L-aspartate [cytosol] + H+ [cytosol] + phosphate [cytosol]

261. Aspartate transport via proton symport (2 H) irreversible, periplasmatic (ASPt2_2ipp)
   L-aspartate [periplasm] + 2 H+ [periplasm] → L-aspartate [cytosol] + 2 H+ [cytosol]

262. L-asparate transport via proton symport (3 H), periplasmatic (ASPt2_3pp)
   L-aspartate [periplasm] + 3 H+ [periplasm] → L-aspartate [cytosol] + 3 H+ [cytosol]

263. beta-glucuronidase reaction product export atorvastatin-acid, periplasmatic (ATVACIDtepp)
   atorvastatin-acid [cytosol] → atorvastatin-acid [periplasm]

264. atorvastatin-acid diffusion extracellular to periplasm (ATVACIDtex)
   atorvastatin-acid [extracellular space] ⇌ atorvastatin-acid [periplasm]

265. atorvastatin-acyl-glucuronide / G2 diffusion extracellular to periplasm (ATVACYLGLUCtex)
   atorvastatin-acyl-glucuronide / G2 [extracellular space] ⇌ atorvastatin-acyl-glucuronide / G2 [periplasm]

266. Glucuronate transport in via proton symport atorvastatin-acyl-glucuronide / G2, periplasmatic (ATVACYLGLUCt2pp)
   atorvastatin-acyl-glucuronide / G2 [periplasm] + H+ [periplasm] → atorvastatin-acyl-glucuronide / G2 [cytosol] + H+ [cytosol]

267. atorvastatin-ether-glucuronide -G1 diffusion extracellular to periplasm (ATVETHGLUCtex)
   atorvastatin-ether-glucuronide -G1 [extracellular space] ⇌ atorvastatin-ether-glucuronide -G1 [periplasm]

268. Glucuronate transport in via proton symport atorvastatin-ether-glucuronide -G1, periplasmatic (ATVETHGLUCt2pp)
   atorvastatin-ether-glucuronide -G1 [periplasm] + H+ [periplasm] → atorvastatin-ether-glucuronide -G1 [cytosol] + H+ [cytosol]

269. atorvastatin-lactone-ether-glucuronide / G3 diffusion extracellular to periplasm (ATVLACGLUCtex)
   atorvastatin-lactone-ether-glucuronide / G3 [extracellular space] ⇌ atorvastatin-lactone-ether-glucuronide / G3 [periplasm]

270. Glucuronate transport in via proton symport atorvastatin-lactone-ether-glucuronide / G3, periplasmatic (ATVLACGLUCt2pp)
   atorvastatin-lactone-ether-glucuronide / G3 [periplasm] + H+ [periplasm] → atorvastatin-lactone-ether-glucuronide / G3 [cytosol] + H+ [cytosol]

271. beta-glucuronidase reaction product export atorvastatin-lactone, periplasmatic (ATVLACtepp)
   atorvastatin-lactone [cytosol] → atorvastatin-lactone [periplasm]

272. atorvastatin-lactone diffusion extracellular to periplasm (ATVLACtex)
   atorvastatin-lactone [extracellular space] ⇌ atorvastatin-lactone [periplasm]

273. Bis-(P-Hydroxy-Phenyl)-Pyridyl-2-Methane Glucuronide diffusion extracellular to periplasm (BHPM_GLCtex)
   Bis-(P-Hydroxy-Phenyl)-Pyridyl-2-Methane Glucuronide [extracellular space] ⇌ Bis-(P-Hydroxy-Phenyl)-Pyridyl-2-Methane Glucuronide [periplasm]

274. Glucuronate transport in via proton symport Bis-(P-Hydroxy-Phenyl)-Pyridyl-2-Methane Glucuronide, periplasmatic (BHPM_GLCt2pp)
   Bis-(P-Hydroxy-Phenyl)-Pyridyl-2-Methane Glucuronide [periplasm] + H+ [periplasm] → Bis-(P-Hydroxy-Phenyl)-Pyridyl-2-Methane Glucuronide [cytosol] + H+ [cytosol]

275. beta-glucuronidase reaction product export (Bis-(P-Hydroxyphenyl)-Pyridyl-2-Methane, periplasmatic (BHPMtepp)
   (Bis-(P-Hydroxyphenyl)-Pyridyl-2-Methane [cytosol] → (Bis-(P-Hydroxyphenyl)-Pyridyl-2-Methane [periplasm]

276. (Bis-(P-Hydroxyphenyl)-Pyridyl-2-Methane diffusion extracellular to periplasm (BHPMtex)
   (Bis-(P-Hydroxyphenyl)-Pyridyl-2-Methane [extracellular space] ⇌ (Bis-(P-Hydroxyphenyl)-Pyridyl-2-Methane [periplasm]

277. beta-glucuronidase reaction product export BILR 355, periplasmatic (BILR_355tepp)
   BILR 355 [cytosol] → BILR 355 [periplasm]

278. BILR 355 diffusion extracellular to periplasm (BILR_355tex)
   BILR 355 [extracellular space] ⇌ BILR 355 [periplasm]

279. BILR M10 diffusion extracellular to periplasm (BILR_M10tex)
   BILR M10 [extracellular space] ⇌ BILR M10 [periplasm]

280. Glucuronate transport in via proton symport BILR M10, periplasmatic (BILR_M10t2pp)
   BILR M10 [periplasm] + H+ [periplasm] → BILR M10 [cytosol] + H+ [cytosol]

281. BILR M12 diffusion extracellular to periplasm (BILR_M12tex)
   BILR M12 [extracellular space] ⇌ BILR M12 [periplasm]

282. Glucuronate transport in via proton symport BILR M12, periplasmatic (BILR_M12t2pp)
   BILR M12 [periplasm] + H+ [periplasm] → BILR M12 [cytosol] + H+ [cytosol]

283. beta-glucuronidase reaction product export BILR M14, periplasmatic (BILR_M14tepp)
   BILR M14 [cytosol] → BILR M14 [periplasm]

284. BILR M14 diffusion extracellular to periplasm (BILR_M14tex)
   BILR M14 [extracellular space] ⇌ BILR M14 [periplasm]

285. BILR M15 diffusion extracellular to periplasm (BILR_M15tex)
   BILR M15 [extracellular space] ⇌ BILR M15 [periplasm]

286. Glucuronate transport in via proton symport BILR M15, periplasmatic (BILR_M15t2pp)
   BILR M15 [periplasm] + H+ [periplasm] → BILR M15 [cytosol] + H+ [cytosol]

287. BILR M16 diffusion extracellular to periplasm (BILR_M16tex)
   BILR M16 [extracellular space] ⇌ BILR M16 [periplasm]

288. Glucuronate transport in via proton symport BILR M16, periplasmatic (BILR_M16t2pp)
   BILR M16 [periplasm] + H+ [periplasm] → BILR M16 [cytosol] + H+ [cytosol]

289. beta-glucuronidase reaction product export BILR M7, periplasmatic (BILR_M7tepp)
   BILR M7 [cytosol] → BILR M7 [periplasm]

290. BILR M7 diffusion extracellular to periplasm (BILR_M7tex)
   BILR M7 [extracellular space] ⇌ BILR M7 [periplasm]

291. Bosentan Glucuronide diffusion extracellular to periplasm (BSN_GLCtex)
   Bosentan Glucuronide [extracellular space] ⇌ Bosentan Glucuronide [periplasm]

292. Glucuronate transport in via proton symport Bosentan Glucuronide, periplasmatic (BSN_GLCt2pp)
   Bosentan Glucuronide [periplasm] + H+ [periplasm] → Bosentan Glucuronide [cytosol] + H+ [cytosol]

293. beta-glucuronidase reaction product export Bosentan, periplasmatic (BSNtepp)
   Bosentan [cytosol] → Bosentan [periplasm]

294. Bosentan diffusion extracellular to periplasm (BSNtex)
   Bosentan [extracellular space] ⇌ Bosentan [periplasm]

295. Biotin diffusion extracellular to periplasm (BTNtex)
   Biotin [extracellular space] ⇌ Biotin [periplasm]

296. Biotin uptake via permease (reversible), periplasmatic (BTNT5rpp)
   Biotin [periplasm] ⇌ Biotin [cytosol]

297. butanesulfonate diffusion extracellular to periplasm (BUTSO3tex)
   butanesulfonate [extracellular space] ⇌ butanesulfonate [periplasm]

298. butanesulfonate transport via ABC system, periplasmatic (BUTSO3abcpp)
   ATP [cytosol] + butanesulfonate [periplasm] + H2O [cytosol] → ADP [cytosol] + butanesulfonate [cytosol] + H+ [cytosol] + phosphate [cytosol]

299. Benzamide transport via proton symport, periplasm (BZAMt2rpp)
   Benzamide [periplasm] + H+ [periplasm] ⇌ Benzamide [cytosol] + H+ [cytosol]

300. Benzoic Acid Glucuronide diffusion extracellular to periplasm (BZ_GLCtex)
   Benzoic Acid Glucuronide [extracellular space] ⇌ Benzoic Acid Glucuronide [periplasm]

301. Glucuronate transport in via proton symport Benzoic Acid Glucuronide, periplasmatic (BZ_GLCt2pp)
   Benzoic Acid Glucuronide [periplasm] + H+ [periplasm] → Benzoic Acid Glucuronide [cytosol] + H+ [cytosol]

302. beta-glucuronidase reaction product export Benzoate, periplasmatic (BZtepp)
   benzoate [cytosol] → benzoate [periplasm]

303. benzoate diffusion extracellular to periplasm (BZtex)
   benzoate [extracellular space] ⇌ benzoate [periplasm]

304. chenodeoxycholate diffusion extracellular to periplasm (C02528tex)
   chenodeoxycholate [extracellular space] ⇌ chenodeoxycholate [periplasm]

305. Bile acid transport, chenodeoxycholate, periplasmatic (BIACt2pp)
   chenodeoxycholate [periplasm] + H+ [periplasm] ⇌ chenodeoxycholate [cytosol] + H+ [cytosol]

306. calcium(2+) diffusion extracellular to periplasm (CA2tex), EC 3.6.3.8
   calcium(2+) [extracellular space] ⇌ calcium(2+) [periplasm]

307. Calcium transport via proton antiport, irreversible, periplasmatic (CAt4ipp)
   calcium(2+) [periplasm] + H+ [cytosol] → calcium(2+) [cytosol] + H+ [periplasm]

308. S-carboxy ibuprofen glucuronide diffusion extracellular to periplasm (CARIBUPGLU_Stex)
   S-carboxy ibuprofen glucuronide [extracellular space] ⇌ S-carboxy ibuprofen glucuronide [periplasm]

309. Glucuronate transport in via proton symport (in),S-carboxy ibuprofen glucuronide, periplasmatic (CARIBUPGLU_St2pp)
   S-carboxy ibuprofen glucuronide [periplasm] + H+ [periplasm] → S-carboxy ibuprofen glucuronide [cytosol] + H+ [cytosol]

310. beta-glucuronidase reaction product export,S-carboxy ibuprofen, periplasmatic (CARIBUP_Stepp)
   S-carboxy ibuprofen [cytosol] → S-carboxy ibuprofen [periplasm]

311. S-carboxy ibuprofen diffusion extracellular to periplasm (CARIBUP_Stex)
   S-carboxy ibuprofen [extracellular space] ⇌ S-carboxy ibuprofen [periplasm]

312. Cob(I)alamin diffusion extracellular to periplasm (CBL1tex)
   Cob(I)alamin [extracellular space] ⇌ Cob(I)alamin [periplasm]

313. Cob(1)alamin transport via ABC system, periplasmatic (CBL1abcpp), EC 3.6.3.33
   ATP [cytosol] + Cob(I)alamin [periplasm] + H2O [cytosol] → ADP [cytosol] + Cob(I)alamin [cytosol] + H+ [cytosol] + phosphate [cytosol]

314. Cobalamin secretion, periplasmatic (CBl1tepp)
   Cob(I)alamin [cytosol] → Cob(I)alamin [periplasm]

315. Cob(II)alamin diffusion extracellular to periplasm (CBL2tex)
   Cob(II)alamin [extracellular space] ⇌ Cob(II)alamin [periplasm]

316. Cob(II)alamin transport via ABC system, periplasmatic (CBL2abcpp)
   ATP [cytosol] + Cob(II)alamin [periplasm] + H2O [cytosol] → ADP [cytosol] + Cob(II)alamin [cytosol] + H+ [cytosol] + phosphate [cytosol]

317. Carbamazepine Glucuronide diffusion extracellular to periplasm (CBZ_GLCtex)
   Carbamazepine Glucuronide [extracellular space] ⇌ Carbamazepine Glucuronide [periplasm]

318. Glucuronate transport in via proton symport Carbamazepine Glucuronide, periplasmatic (CBZ_GLCt2pp)
   Carbamazepine Glucuronide [periplasm] + H+ [periplasm] → Carbamazepine Glucuronide [cytosol] + H+ [cytosol]

319. beta-glucuronidase reaction product export Carbamazepine, periplasmatic (CBZtepp)
   Carbamazepine [cytosol] → Carbamazepine [periplasm]

320. Carbamazepine diffusion extracellular to periplasm (CBZtex)
   Carbamazepine [extracellular space] ⇌ Carbamazepine [periplasm]

321. cadmium transport out via ABC system, periplasmatic (CD2abc1pp)
   ATP [cytosol] + Cadmium [cytosol] + H2O [cytosol] → ADP [cytosol] + Cadmium [periplasm] + H+ [cytosol] + phosphate [cytosol]

322. Cadmium diffusion extracellular to periplasm (CD2tex)
   Cadmium [extracellular space] ⇌ Cadmium [periplasm]

323. CD6168 Glucuronide diffusion extracellular to periplasm (CD6168_GLCtex)
   CD6168 Glucuronide [extracellular space] ⇌ CD6168 Glucuronide [periplasm]

324. Glucuronate transport in via proton symport CD6168 Glucuronide, periplasmatic (CD6168_GLCt2pp)
   CD6168 Glucuronide [periplasm] + H+ [periplasm] → CD6168 Glucuronide [cytosol] + H+ [cytosol]

325. beta-glucuronidase reaction product export CD6168, periplasmatic (CD6168tepp)
   CD6168 [cytosol] → CD6168 [periplasm]

326. CD6168 diffusion extracellular to periplasm (CD6168tex)
   CD6168 [extracellular space] ⇌ CD6168 [periplasm]

327. cellobiose diffusion extracellular to periplasm (CELLBtex)
   cellobiose [extracellular space] ⇌ cellobiose [periplasm]

328. cellobiose transport via PEPPyr PTS, periplasmatic (CELBptspp)
   cellobiose [periplasm] + Phosphoenolpyruvate [cytosol] → 6-Phospho-beta-D-glucosyl-(1,4)-D-glucose [cytosol] + Pyruvate [cytosol]

329. L-cysteinylglycine diffusion extracellular to periplasm (CGLYtex)
   L-cysteinylglycine [extracellular space] ⇌ L-cysteinylglycine [periplasm]

330. L-cysteinylglycine transport via ABC system, periplasmatic (CGLYabcpp)
   ATP [cytosol] + L-cysteinylglycine [periplasm] + H2O [cytosol] → ADP [cytosol] + L-cysteinylglycine [cytosol] + H+ [cytosol] + phosphate [cytosol]

331. Chloramphenicol 3-Glucuronide diffusion extracellular to periplasm (CHLPHNCL_GLCtex)
   Chloramphenicol 3-Glucuronide [extracellular space] ⇌ Chloramphenicol 3-Glucuronide [periplasm]

332. Glucuronate transport in via proton symport Chloramphenicol 3-Glucuronide, periplasmatic (CHLPHNCL_GLCt2pp)
   Chloramphenicol 3-Glucuronide [periplasm] + H+ [periplasm] → Chloramphenicol 3-Glucuronide [cytosol] + H+ [cytosol]

333. beta-glucuronidase reaction product export Chloramphenicol, periplasmatic (CHLPHNCLtepp)
   Chloramphenicol [cytosol] → Chloramphenicol [periplasm]

334. Chloramphenicol diffusion extracellular to periplasm (CHLPHNCLtex)
   Chloramphenicol [extracellular space] ⇌ Chloramphenicol [periplasm]

335. Cholate diffusion extracellular to periplasm (CHOLATEtex)
   Cholate [extracellular space] ⇌ Cholate [periplasm]

336. Bile acid transport, cholate, periplasmatic (BIACt1pp)
   Cholate [periplasm] + H+ [periplasm] ⇌ Cholate [cytosol] + H+ [cytosol]

337. Choline diffusion extracellular to periplasm (CHOLtex)
   Choline [extracellular space] ⇌ Choline [periplasm]

338. choline transport via proton symport, reversible, periplasmatic (CHLt2rpp)
   Choline [periplasm] + H+ [periplasm] ⇌ Choline [cytosol] + H+ [cytosol]

339. Citrate diffusion extracellular to periplasm (CITtex)
   Citrate [extracellular space] ⇌ Citrate [periplasm]

340. Citrate transport via succinate antiport, periplasmatic (CITt7pp)
   Citrate [periplasm] + Succinate [cytosol] ⇌ Citrate [cytosol] + Succinate [periplasm]

341. succinate transport via proton symport (2 H), periplasmatic (SUCCt2_2pp)
   2 H+ [periplasm] + Succinate [periplasm] → 2 H+ [cytosol] + Succinate [cytosol]

342. Succinate transport via diffusion, periplasmatic (SUCCtpp)
   Succinate [cytosol] ⇌ Succinate [periplasm]

343. Succintate transport via proton symport (3 H), periplasmatic (SUCCt2_3pp)
   3 H+ [periplasm] + Succinate [periplasm] → 3 H+ [cytosol] + Succinate [cytosol]

344. Succinate diffusion extracellular to periplasm (SUCCtex)
   Succinate [extracellular space] ⇌ Succinate [periplasm]

345. Carboxycelecoxib Glucuronide diffusion extracellular to periplasm (CLCXB_C_GLCtex)
   Carboxycelecoxib Glucuronide [extracellular space] ⇌ Carboxycelecoxib Glucuronide [periplasm]

346. Glucuronate transport in via proton symport Carboxycelecoxib Glucuronide, periplasmatic (CLCXB_C_GLCt2pp)
   Carboxycelecoxib Glucuronide [periplasm] + H+ [periplasm] → Carboxycelecoxib Glucuronide [cytosol] + H+ [cytosol]

347. beta-glucuronidase reaction product export Carboxycelecoxib, periplasmatic (CLCXB_Ctepp)
   Carboxycelecoxib [cytosol] → Carboxycelecoxib [periplasm]

348. Carboxycelecoxib diffusion extracellular to periplasm (CLCXB_Ctex)
   Carboxycelecoxib [extracellular space] ⇌ Carboxycelecoxib [periplasm]

349. Celecoxib Glucuronide diffusion extracellular to periplasm (CLCXB_GLCtex)
   Celecoxib Glucuronide [extracellular space] ⇌ Celecoxib Glucuronide [periplasm]

350. Glucuronate transport in via proton symport Celecoxib Glucuronide, periplasmatic (CLCXB_GLCt2pp)
   Celecoxib Glucuronide [periplasm] + H+ [periplasm] → Celecoxib Glucuronide [cytosol] + H+ [cytosol]

351. beta-glucuronidase reaction product export Celecoxib, periplasmatic (CLCXBtepp)
   Celecoxib [cytosol] → Celecoxib [periplasm]

352. Celecoxib diffusion extracellular to periplasm (CLCXBtex)
   Celecoxib [extracellular space] ⇌ Celecoxib [periplasm]

353. beta-glucuronidase reaction product export Clopidogrel Carboxylic Acid, periplasmatic (CLOBI_Ctepp)
   Clopidogrel Carboxylic Acid [cytosol] → Clopidogrel Carboxylic Acid [periplasm]

354. Clopidogrel Carboxylic Acid diffusion extracellular to periplasm (CLOBI_Ctex)
   Clopidogrel Carboxylic Acid [extracellular space] ⇌ Clopidogrel Carboxylic Acid [periplasm]

355. Clopidogrel Acyl-Beta-D-Glucuronide diffusion extracellular to periplasm (CLOBI_GLCtex)
   Clopidogrel Acyl-Beta-D-Glucuronide [extracellular space] ⇌ Clopidogrel Acyl-Beta-D-Glucuronide [periplasm]

356. Glucuronate transport in via proton symport Clopidogrel Acyl-Beta-D-Glucuronide, periplasmatic (CLOBI_GLCt2pp)
   Clopidogrel Acyl-Beta-D-Glucuronide [periplasm] + H+ [periplasm] → Clopidogrel Acyl-Beta-D-Glucuronide [cytosol] + H+ [cytosol]

357. Chloride diffusion extracellular to periplasm (CLtex)
   Chloride [extracellular space] ⇌ Chloride [periplasm]

358. Major Facilitator(MFS) TCDB:2.A.1.14.6, periplasmatic (r2137pp)
   Chloride [periplasm] ⇌ Chloride [cytosol]

359. carbon dioxide diffusion extracellular to periplasm (CO2tex)
   CO2 [extracellular space] ⇌ CO2 [periplasm]

360. CO2 Transporter via Diffusion, periplasmatic (CO2tpp)
   CO2 [periplasm] ⇌ CO2 [cytosol]

361. Co2+ diffusion extracellular to periplasm (COBALT2tex)
   Co2+ [extracellular space] ⇌ Co2+ [periplasm]

362. cobalt transport in/out via permease (no H+), periplasmatic (COBALTt5pp)
   Co2+ [cytosol] ⇌ Co2+ [periplasm]

363. L-Carnitine diffusion extracellular to periplasm (CRNtex)
   L-Carnitine [extracellular space] ⇌ L-Carnitine [periplasm]

364. Carnitine/butyrobetaine antiporter, periplasmatic (CRNt7pp)
   L-Carnitine [periplasm] + gamma-butyrobetaine [cytosol] ⇌ L-Carnitine [cytosol] + gamma-butyrobetaine [periplasm]

365. gamma-butyrobetaine diffusion extracellular to periplasm (GBBTNtex)
   gamma-butyrobetaine [extracellular space] ⇌ gamma-butyrobetaine [periplasm]

366. beta-glucuronidase reaction product export cerivastatin-M1, periplasmatic (CRVSM1tepp)
   cerivastatin-M1 [cytosol] → cerivastatin-M1 [periplasm]

367. cerivastatin-M1 diffusion extracellular to periplasm (CRVSM1tex)
   cerivastatin-M1 [extracellular space] ⇌ cerivastatin-M1 [periplasm]

368. beta-glucuronidase reaction product export cerivastatin-M23, periplasmatic (CRVSM23tepp)
   cerivastatin-M23 [cytosol] → cerivastatin-M23 [periplasm]

369. cerivastatin-M23 diffusion extracellular to periplasm (CRVSM23tex)
   cerivastatin-M23 [extracellular space] ⇌ cerivastatin-M23 [periplasm]

370. cytosine diffusion extracellular to periplasm (CSNtex)
   cytosine [extracellular space] ⇌ cytosine [periplasm]

371. cytosine transport in via proton symport, periplasmatic (CSNt2pp)
   cytosine [periplasm] + H+ [periplasm] → cytosine [cytosol] + H+ [cytosol]

372. crotonobetaine diffusion extracellular to periplasm (CTBTtex)
   crotonobetaine [extracellular space] ⇌ crotonobetaine [periplasm]

373. Crotonobetaine transport, periplasmatic (CTBTtpp)
   crotonobetaine [cytosol] → crotonobetaine [periplasm]

374. Cu2+ diffusion extracellular to periplasm (CU2tex)
   Cu2+ [extracellular space] ⇌ Cu2+ [periplasm]

375. Copper transport via ABC system, periplasmatic (Cuabcpp)
   ATP [cytosol] + Cu2+ [periplasm] + H2O [cytosol] → ADP [cytosol] + Cu2+ [cytosol] + H+ [cytosol] + phosphate [cytosol]